EMBL GEMs Fusobacterium mortiferum ATCC 9817: Transport, Outer Membrane
Organism: Fusobacterium mortiferum ATCC 9817
16 reactions and 10 genes.
The model file names no subsystems; reactions are grouped by the subsystem or pathway that their identifiers have in BiGG, VMH, KEGG or MetaCyc, so a group may be only a fragment of its pathway.

reaction | equation | compartment | EC | gene rule | PMID
3MBtex: 3-methylbutanoic acid transport via diffusion (extracellular to periplasm) | 3-Methylbutanoic acid [extracellular space] ⇌ 3-Methylbutanoic acid [periplasm] | several | - | C4N19_RS08570 [WP_005884984_1] or C4N19_RS03180 [WP_005886134_1] | -
3OXOADPt_ex: 3OXOADPt LPAREN ex RPAREN | 3-Oxoadipate [extracellular space] ⇌ 3-Oxoadipate [periplasm] | several | - | - | -
DDCAtexi: Fatty acid (dodecanoate) transport via facilitated irreversible diffusion (extracellular to periplasm) | Dodecanoate (n-C12:0) [extracellular space] → Dodecanoate (n-C12:0) [periplasm] | several | - | C4N19_RS08685 [WP_005885033_1] | -
FEENTERtonex: Fe-enterobactin transport via ton system (extracellular) | Fe-enterobactin [extracellular space] + H+ [periplasm] → H+ [cytosol] + Fe-enterobactin [periplasm] | several | - | (C4N19_RS03675 [WP_005883266_1] and C4N19_RS06060 [WP_005884081_1] and C4N19_RS08595 [WP_005884993_1] and C4N19_RS03680 [WP_040493497_1]) or (C4N19_RS03675 [WP_005883266_1] and C4N19_RS08595 [WP_005884993_1] and C4N19_RS11060 [WP_005887192_1] and C4N19_RS03680 [WP_040493497_1]) | -
GUAtex: Guanine transport via diffusion (extracellular to periplasm) | Guanine [extracellular space] ⇌ Guanine [periplasm] | several | - | C4N19_RS08570 [WP_005884984_1] or C4N19_RS03180 [WP_005886134_1] | -
HDCAtexi: Hexadecanoate transport via facilitated irreversible diffusion (extracellular to periplasm) | Hexadecanoate (n-C16:0) [extracellular space] → Hexadecanoate (n-C16:0) [periplasm] | several | - | C4N19_RS08685 [WP_005885033_1] | -
HDCEAtexi: Hexadecenoate transport via facilitated irreversible diffusion (extracellular to periplasm) | Hexadecenoate (n-C16:1) [extracellular space] → Hexadecenoate (n-C16:1) [periplasm] | several | - | C4N19_RS08685 [WP_005885033_1] | -
HPAtex: 4-hydroxyphenylacetate transport via diffusion (extracellular to periplasm) | 4-Hydroxyphenylacetate [extracellular space] ⇌ 4-Hydroxyphenylacetate [periplasm] | several | - | C4N19_RS11325 [WP_005887087_1] | -
K2L4Atex: KDO(2)-lipid IV A transport via vector (periplasm to extracellular) | KDO(2)-lipid IV(A) [periplasm] → KDO(2)-lipid IV(A) [extracellular space] | several | - | - | -
OCDCAtexi: Octadecanoate transport via facilitated irreversible diffusion (extracellular to periplasm) | Octadecanoate (n-C18:0) [extracellular space] → Octadecanoate (n-C18:0) [periplasm] | several | - | C4N19_RS08685 [WP_005885033_1] | -
OCDCEAtexi: Octadecenoate (n-C18:1) transport via facilitated irreversible diffusion (extracellular to periplasm) | Octadecenoate (n-C18:1) [extracellular space] → Octadecenoate (n-C18:1) [periplasm] | several | - | C4N19_RS08685 [WP_005885033_1] | -
PHEMEtiex: Protoheme transport irreversible out via diffusion (periplasm to extracellular) | Protoheme [periplasm] → Protoheme [extracellular space] | several | - | - | -
SALCHS4FEtonex: Salmochelin S4 Fe III transport via ton system extracellular | H+ [periplasm] + Salmochelin-S4-Fe-III [extracellular space] → H+ [cytosol] + Salmochelin-S4-Fe-III [periplasm] | several | - | (C4N19_RS03675 [WP_005883266_1] and C4N19_RS06005 [WP_005884060_1] and C4N19_RS08595 [WP_005884993_1] and C4N19_RS03680 [WP_040493497_1]) or (C4N19_RS03675 [WP_005883266_1] and C4N19_RS06060 [WP_005884081_1] and C4N19_RS08595 [WP_005884993_1] and C4N19_RS03680 [WP_040493497_1]) or (C4N19_RS03675 [WP_005883266_1] and C4N19_RS08595 [WP_005884993_1] and C4N19_RS11060 [WP_005887192_1] and C4N19_RS03680 [WP_040493497_1]) | -
TOLtex: Toluene  outer membrane porin transport | Toluene [extracellular space] ⇌ Toluene [periplasm] | several | - | C4N19_RS08570 [WP_005884984_1] or C4N19_RS03180 [WP_005886134_1] | -
TTDCAtexi: Tetradecanoate transport via facilitated irreversible diffusion (extracellular to periplasm) | Tetradecanoate (n-C14:0) [extracellular space] → Tetradecanoate (n-C14:0) [periplasm] | several | - | C4N19_RS08685 [WP_005885033_1] | -
TTDCEAtexi: Tetradecenoate transport via facilitated irreversible diffusion (extracellular to periplasm) | Tetradecenoate (n-C14:1) [extracellular space] → Tetradecenoate (n-C14:1) [periplasm] | several | - | C4N19_RS08685 [WP_005885033_1] | -